A KEGG organism pathway
Organism: Spiroplasma tabanidicola (Prokaryotes > Bacteria > Mycoplasmatota > Spiroplasma)
Projected from a reference pathway through KEGG orthologs, so not all of it need apply to this organism.
Only part of this genome's gene assignments is listed here.

[Reaction sequence 1 (genes listed for only part of it)]
1) Glycerone phosphate <=> D-Glyceraldehyde 3-phosphate. D-Glyceraldehyde 3-phosphate <=> Glycerone phosphate (R01015, EC 5.3.1.1). Catalysed by triosephosphate isomerase (TIM): tpiA (STABA_v1c02500).
2) D-Glyceraldehyde 3-phosphate <=> 3-Phospho-D-glyceroyl phosphate. D-Glyceraldehyde 3-phosphate + Orthophosphate + NAD+ <=> 3-Phospho-D-glyceroyl phosphate + NADH + H+ (R01061, EC 1.2.1.12). Catalysed by glyceraldehyde 3-phosphate dehydrogenase (phosphorylating): gap (STABA_v1c08980).
3) 3-Phospho-D-glyceroyl phosphate <=> 3-Phospho-D-glycerate. ATP + 3-Phospho-D-glycerate <=> ADP + 3-Phospho-D-glyceroyl phosphate (R01512, EC 2.7.2.3). Catalysed by phosphoglycerate kinase: pgk (STABA_v1c08960).
4) 3-Phospho-D-glycerate <=> 2-Phospho-D-glycerate. 2-Phospho-D-glycerate <=> 3-Phospho-D-glycerate (R01518, EC 5.4.2.12). Catalysed by 2,3-bisphosphoglycerate-independent phosphoglycerate mutase: gpmI (STABA_v1c02520).
5) 2-Phospho-D-glycerate <=> Phosphoenolpyruvate. 2-Phospho-D-glycerate <=> Phosphoenolpyruvate + H2O (R00658, EC 4.2.1.11). Catalysed by enolase 1/2/3: eno (STABA_v1c02780).
6) Phosphoenolpyruvate => Pyruvate. Reaction R00200.

[Reaction sequence 2 (genes listed for only part of it)]
1) D-Fructose 6-phosphate + D-Glyceraldehyde 3-phosphate <=> D-Erythrose 4-phosphate + D-Xylulose 5-phosphate (R01067, EC 2.2.1.1). Catalysed by transketolase: tkt (STABA_v1c05680).
2) D-Erythrose 4-phosphate + D-Fructose 6-phosphate <=> Sedoheptulose 7-phosphate + D-Glyceraldehyde 3-phosphate. Reaction R08575.
3) Sedoheptulose 7-phosphate + D-Glyceraldehyde 3-phosphate <=> D-Ribose 5-phosphate + D-Xylulose 5-phosphate (R01641, EC 2.2.1.1). Catalysed by transketolase: tkt.
4) D-Xylulose 5-phosphate <=> D-Ribulose 5-phosphate. D-Ribulose 5-phosphate <=> D-Xylulose 5-phosphate (R01529, EC 5.1.3.1). Catalysed by ribulose-phosphate 3-epimerase: rpe (STABA_v1c02590).
5) D-Ribulose 5-phosphate <=> D-Ribose 5-phosphate. D-Ribose 5-phosphate <=> D-Ribulose 5-phosphate (R01056, EC 5.3.1.6). Catalysed by ribose 5-phosphate isomerase B: rpiB (STABA_v1c01290).

[Reaction sequence 3 (genes listed for only part of it)]
1) D-Ribulose 5-phosphate + Formaldehyde <=> D-arabino-Hex-3-ulose 6-phosphate. Reaction R05338.
2) D-arabino-Hex-3-ulose 6-phosphate <=> D-Fructose 6-phosphate. Reaction R05339.
3) D-Fructose 6-phosphate <=> D-Fructose 1,6-bisphosphate. ATP + D-Fructose 6-phosphate <=> ADP + D-Fructose 1,6-bisphosphate (R00756, EC 2.7.1.11). Catalysed by 6-phosphofructokinase 1: pfkA (STABA_v1c02820).
4) D-Fructose 1,6-bisphosphate <=> D-Glyceraldehyde 3-phosphate. D-Fructose 1,6-bisphosphate <=> Glycerone phosphate + D-Glyceraldehyde 3-phosphate (R01068, EC 4.1.2.13). Catalysed by fructose-bisphosphate aldolase, class II: fbaA (STABA_v1c10850).

[Further reactions]
- N-Succinyl-LL-2,6-diaminoheptanedioate => LL-2,6-Diaminoheptanedioate. N-Succinyl-LL-2,6-diaminoheptanedioate + H2O <=> Succinate + LL-2,6-Diaminoheptanedioate (R02734, EC 3.5.1.18). Catalysed by succinyl-diaminopimelate desuccinylase: pepV (STABA_v1c03280).
- L-Methionine => S-Adenosyl-L-methionine. Orthophosphate + Diphosphate + S-Adenosyl-L-methionine <=> ATP + L-Methionine + H2O (R00177, EC 2.5.1.6). Catalysed by S-adenosylmethionine synthetase: metK (STABA_v1c08500).
- S-Adenosyl-L-homocysteine => S-Ribosyl-L-homocysteine. S-Adenosyl-L-homocysteine + H2O <=> S-Ribosyl-L-homocysteine + Adenine (R00194, EC 3.2.2.9). Catalysed by adenosylhomocysteine nucleosidase: mtnN (STABA_v1c07330).
- (S)-1-Pyrroline-5-carboxylate => L-Proline. L-Proline + NADP+ <=> (S)-1-Pyrroline-5-carboxylate + NADPH + H+ (R01251, EC 1.5.1.2). Catalysed by pyrroline-5-carboxylate reductase: proC (STABA_v1c01570).
- D-Ribose 5-phosphate => 5-Phospho-alpha-D-ribose 1-diphosphate. ATP + D-Ribose 5-phosphate <=> AMP + 5-Phospho-alpha-D-ribose 1-diphosphate (R01049, EC 2.7.6.1). Catalysed by ribose-phosphate pyrophosphokinase: prsA (STABA_v1c11020).
- L-Aspartate => L-Asparagine. ATP + L-Aspartate + Ammonia <=> AMP + Diphosphate + L-Asparagine (R00483, EC 6.3.1.1). Catalysed by aspartate--ammonia ligase: asnA (STABA_v1c00190).
- L-Glutamate => L-Glutamine. ATP + L-Glutamate + Ammonia <=> ADP + Orthophosphate + L-Glutamine (R00253, EC 6.3.1.2). Catalysed by glutamine synthetase: glnA (STABA_v1c09760).
- Glycine <=> L-Serine. 5,10-Methylenetetrahydrofolate + Glycine + H2O <=> Tetrahydrofolate + L-Serine (R00945, EC 2.1.2.1). Catalysed by glycine hydroxymethyltransferase: glyA (STABA_v1c06970).
- (S)-1-Pyrroline-5-carboxylate => L-Proline. L-Proline + NAD+ <=> (S)-1-Pyrroline-5-carboxylate + NADH + H+ (R01248, EC 1.5.1.2). Catalysed by pyrroline-5-carboxylate reductase: proC.

Name of this pathway: Biosynthesis of amino acids - Spiroplasma tabanidicola
KEGG pathway stab01230
Class: Pathway map

[Modules complete in this genome]
- Glycolysis, core module involving three-carbon compounds (M00002)
- PRPP biosynthesis, ribose-5P => PRPP (M00005)
